Terpenoid backbone biosynthesis - Brucella canis Oliveri
KEGG pathway bol00900
Organism: Brucella canis Oliveri (Prokaryotes > Bacteria > Alphaproteobacteria > Brucella)
Derived from the reference map by orthology, which does not show that the pathway is active here.
Class: Metabolism > Metabolism of terpenoids and polyketides

[C5 isoprenoid biosynthesis, non-mevalonate pathway (module M00096, partly present)]
Step 1: D-Glyceraldehyde 3-phosphate + Pyruvate <=> 1-Deoxy-D-xylulose 5-phosphate. Pyruvate + D-Glyceraldehyde 3-phosphate <=> 1-Deoxy-D-xylulose 5-phosphate + CO2 (R05636, EC 2.2.1.7). Catalysed by 1-deoxy-D-xylulose-5-phosphate synthase: dxs (BCOUA_I0436).
Step 2: 1-Deoxy-D-xylulose 5-phosphate => 2-C-Methyl-D-erythritol 4-phosphate. Reaction R05688. No gene is listed for this step.
Step 3: 2-C-Methyl-D-erythritol 4-phosphate => 4-(Cytidine 5'-diphospho)-2-C-methyl-D-erythritol. 2-C-Methyl-D-erythritol 4-phosphate + CTP <=> 4-(Cytidine 5'-diphospho)-2-C-methyl-D-erythritol + Diphosphate (R05633, EC 2.7.7.60). Catalysed by 2-C-methyl-D-erythritol 4-phosphate cytidylyltransferase / 2-C-methyl-D-erythritol 2,4-cyclodiphosphate synthase: BCOUA_I1120.
Step 4: 4-(Cytidine 5'-diphospho)-2-C-methyl-D-erythritol => 2-Phospho-4-(cytidine 5'-diphospho)-2-C-methyl-D-erythritol. 4-(Cytidine 5'-diphospho)-2-C-methyl-D-erythritol + ATP <=> 2-Phospho-4-(cytidine 5'-diphospho)-2-C-methyl-D-erythritol + ADP (R05634, EC 2.7.1.148). Catalysed by 4-diphosphocytidyl-2-C-methyl-D-erythritol kinase: ispE (BCOUA_I0394).
Step 5: 2-Phospho-4-(cytidine 5'-diphospho)-2-C-methyl-D-erythritol => 2-C-Methyl-D-erythritol 2,4-cyclodiphosphate. 2-Phospho-4-(cytidine 5'-diphospho)-2-C-methyl-D-erythritol <=> 2-C-Methyl-D-erythritol 2,4-cyclodiphosphate + CMP (R05637, EC 4.6.1.12). Catalysed by 2-C-methyl-D-erythritol 4-phosphate cytidylyltransferase / 2-C-methyl-D-erythritol 2,4-cyclodiphosphate synthase: BCOUA_I1120.
Step 6: 2-C-Methyl-D-erythritol 2,4-cyclodiphosphate => 1-Hydroxy-2-methyl-2-butenyl 4-diphosphate. 2-C-Methyl-D-erythritol 2,4-cyclodiphosphate + 2 Reduced ferredoxin <=> 1-Hydroxy-2-methyl-2-butenyl 4-diphosphate + H2O + 2 Oxidized ferredoxin (R08689, EC 1.17.7.1). Catalysed by (E)-4-hydroxy-3-methylbut-2-enyl-diphosphate synthase: gcpE (BCOUA_I1778). Alternatively: 1-Hydroxy-2-methyl-2-butenyl 4-diphosphate + H2O + Oxidized flavodoxin <=> 2-C-Methyl-D-erythritol 2,4-cyclodiphosphate + Reduced flavodoxin (R10859, EC 1.17.7.3). Catalysed by (E)-4-hydroxy-3-methylbut-2-enyl-diphosphate synthase: gcpE.
Step 7: 1-Hydroxy-2-methyl-2-butenyl 4-diphosphate => Isopentenyl diphosphate. 1-Hydroxy-2-methyl-2-butenyl 4-diphosphate + 2 Reduced ferredoxin + 2 H+ <=> Isopentenyl diphosphate + 2 Oxidized ferredoxin + H2O (R05884, EC 1.17.7.4). Catalysed by 4-hydroxy-3-methylbut-2-en-1-yl diphosphate reductase: lytB (BCOUA_I0475).
Step 8: Isopentenyl diphosphate <=> Dimethylallyl diphosphate. Reaction R01123. No gene is listed for this step.

[C10-C20 isoprenoid biosynthesis, bacteria (module M00364, partly present)]
Step 1: Dimethylallyl diphosphate + Isopentenyl diphosphate => Geranyl diphosphate. Dimethylallyl diphosphate + Isopentenyl diphosphate <=> Diphosphate + Geranyl diphosphate (R01658, EC 2.5.1.1). Catalysed by farnesyl diphosphate synthase: ispA (BCOUA_I1777).
Step 2: Geranyl diphosphate + Isopentenyl diphosphate => trans,trans-Farnesyl diphosphate. Geranyl diphosphate + Isopentenyl diphosphate <=> Diphosphate + trans,trans-Farnesyl diphosphate (R02003, EC 2.5.1.10). Catalysed by farnesyl diphosphate synthase: ispA.
Step 3: trans,trans-Farnesyl diphosphate + Isopentenyl diphosphate => Geranylgeranyl diphosphate. Reaction R02061. No gene is listed for this step.

[Further reactions]
* Acetyl-CoA <=> Acetoacetyl-CoA. 2 Acetyl-CoA <=> CoA + Acetoacetyl-CoA (R00238, EC 2.3.1.9). Catalysed by acetyl-CoA C-acetyltransferase: phbA-1 (BCOUA_I1772), phbA-2 (BCOUA_II0448), BCOUA_II0794.
* trans-Anhydromevalonate 5-phosphate => Isopentenyl phosphate. trans-Anhydromevalonate 5-phosphate <=> Isopentenyl phosphate + CO2 (R12895, EC 4.1.1.126). Catalysed by flavin prenyltransferase: BCOUA_II0293.
* 1-Hydroxy-2-methyl-2-butenyl 4-diphosphate => Dimethylallyl diphosphate. Dimethylallyl diphosphate + 2 Oxidized ferredoxin + H2O <=> 1-Hydroxy-2-methyl-2-butenyl 4-diphosphate + 2 Reduced ferredoxin + 2 H+ (R08210, EC 1.17.7.4). Catalysed by 4-hydroxy-3-methylbut-2-en-1-yl diphosphate reductase: lytB.
* trans,trans-Farnesyl diphosphate => di-trans,poly-cis-Undecaprenyl diphosphate. trans,trans-Farnesyl diphosphate + 8 Isopentenyl diphosphate <=> di-trans,poly-cis-Undecaprenyl diphosphate + 8 Diphosphate (R06447, EC 2.5.1.31). Catalysed by undecaprenyl diphosphate synthase: uppS (BCOUA_I1158).
* trans,trans-Farnesyl diphosphate => all-trans-Octaprenyl diphosphate. trans,trans-Farnesyl diphosphate + 5 Isopentenyl diphosphate <=> all-trans-Octaprenyl diphosphate + 5 Diphosphate (R09248, EC 2.5.1.90). Catalysed by octaprenyl-diphosphate synthase: BCOUA_I0401.
